(5Z)-dodecenoate biosynthesis I in Streptococcus parasanguinis ATCC 15912
Subsystem of Generated by homology with MetaCyc database (JunGeng/Microbiota-D3), a genome-scale metabolic model of Streptococcus parasanguinis ATCC 15912. It holds 3 reactions and 2 genes.

- O-[S-(3R)-hydroxy-(5Z)-dodecenoylpantetheine-4'-phosphoryl]-L-serine residue => O-[S-(2E,5Z-dodecadienoylpantetheine)-4'-phosphoryl]-L-serine residue + H2O in the system. 3-hydroxy cis Delta5-dodecenoyl-[acp] dehydratase (EC 4.2.1.59), encoded by fabZ.
- (R)-3-Hydroxydecanoyl-[acyl-carrier protein] => O-(S-2E-decenoylpantetheine-4'-phosphoryl)-L-serine residue + H2O in the system. (R)3-hydroxydecenoyl-[acp]-[acyl-carrier protein]hydro-lyase (trans-Delta2-decenoyl-[acyl-carrier-protein]-forming);(R)-3-hydroxydecanoyl-[acp] dehydratase;(3R)-3-hydroxydecanoyl-[acyl-carrier protein] dehydratase;3-hydroxydecanoyl-[acp] dehydrase;(3R)-3-hydroxydecanoyl-[acp] dehydratase;3-hydroxydecanoyl-[acyl-carrier-protein] dehydratase (EC 2.3.1.86, 2.3.1.85, 4.2.1.59), encoded by fabZ.
- O-(S-2E-decenoylpantetheine-4'-phosphoryl)-L-serine residue <=> Cis-delta-3-decenoyl-ACPs in the system. trans-2-decenoyl-ACP isomerase;(2E)-dec-2-enoyl-[acp] isomerase;trans-2-decenoyl-[acyl-carrier-protein] isomerase;trans-2-decenoyl-[acyl-carrier protein] isomerase (EC 5.3.3.14), encoded by fabM.

Genes: fabZ, fabM